Enterobacter aerogenes (ChildrenGutMicrobialGEMs): Glycolysis / Gluconeogenesis
Organism: Klebsiella aerogenes
22 reactions.

1. 2-Phospho-D-glycerate hydro-lyase (rxn00459), EC 4.2.1.11
   2-Phospho-D-glycerate <=> H2O + Phosphoenolpyruvate  (cyrosol)

2. ATP:pyruvate O2-phosphotransferase (rxn00148), EC 2.7.1.40
   ATP + Pyruvate <=> ADP + Phosphoenolpyruvate  (cyrosol)

3. Arbutin 6-phosphate glucohydrolase (rxn03481), EC 3.2.1.86
   H2O + Arbutin-6P => beta-D-Glucose 6-phosphate + Quinol  (cyrosol)

4. beta-D-Glucose 6-phosphate ketol-isomerase (rxn02380), EC 5.3.1.9
   beta-D-Glucose 6-phosphate <=> D-fructose-6-phosphate  (cyrosol)

5. ATP:D-glucose 6-phosphotransferase (rxn01169), EC 2.7.1.1
   ATP + beta-D-Glucose <=> ADP + beta-D-Glucose 6-phosphate  (cyrosol)

6. alpha-D-Glucose 6-phosphate ketol-isomerase (rxn01977), EC 5.1.3.15
   D-glucose-6-phosphate <=> beta-D-Glucose 6-phosphate  (cyrosol)

7. alpha-D-Glucose 1-phosphate 1,6-phosphomutase (rxn00704), EC 5.4.2.2
   Glucose-1-phosphate <=> D-glucose-6-phosphate  (cyrosol)

8. alpha-D-Glucose 1-epimerase (rxn01171), EC 5.1.3.3
   D-Glucose <=> beta-D-Glucose  (cyrosol)

9. (S)-Lactate:NAD+ oxidoreductase (rxn00499), EC 1.1.1.27
   NAD + L-Lactate <=> H+ + NADH + Pyruvate  (cyrosol)

10. pyruvate:thiamin diphosphate acetaldehydetransferase (rxn00011), EC 1.2.4.1
   H+ + Pyruvate + TPP => CO2 + 2-Hydroxyethyl-ThPP  (cyrosol)

11. rxn00544, EC 4.1.1.1
   Acetaldehyde + TPP <=> 2-Hydroxyethyl-ThPP  (cyrosol)

12. 2-(alpha-Hydroxyethyl)thiamine diphosphate:lipoamide (rxn02342), EC 1.2.4.1
   2-Hydroxyethyl-ThPP + Lipoamide <=> TPP + S-Acetyldihydrolipoamide  (cyrosol)

13. acetyl-CoA:enzyme N6-(dihydrolipoyl)lysine S-acetyltransferase (rxn01871), EC 2.3.1.12
   Acetyl-CoA + Dihydrolipoamide <=> CoA + S-Acetyldihydrolipoamide  (cyrosol)

14. D-Glyceraldehyde-3-phosphate:NAD+ oxidoreductase(phosphorylating) (rxn00781), EC 1.2.1.12
   NAD + Phosphate + Glyceraldehyde3-phosphate <=> NADH + 1,3-Bisphospho-D-glycerate  (cyrosol)

15. ATP:3-phospho-D-glycerate 1-phosphotransferase (rxn01100), EC 2.7.2.3
   H+ + ATP + 3-Phosphoglycerate <=> ADP + 1,3-Bisphospho-D-glycerate  (cyrosol)

16. Ethanol:NAD+ oxidoreductase (rxn00543), EC 1.1.1.1
   NAD + Ethanol <=> H+ + Acetaldehyde + NADH  (cyrosol)

17. Acetaldehyde:NAD+ oxidoreductase (rxn00506), EC 1.2.1.3
   Acetaldehyde + H2O + NAD => 2 H+ + Acetate + NADH  (cyrosol)

18. Acetate:CoA ligase (AMP-forming) (rxn00175), EC 6.2.1.1
   H+ + ATP + Acetate + CoA <=> PPi + Acetyl-CoA + AMP  (cyrosol)

19. Salicin 6-phosphate glucohydrolase (rxn03482), EC 3.2.1.86
   H2O + Salicin-6P => beta-D-Glucose 6-phosphate + Saligenin  (cyrosol)

20. 2-Phospho-D-glycerate 2,3-phosphomutase (rxn01106), EC 5.4.2.1
   2-Phospho-D-glycerate <=> 3-Phosphoglycerate  (cyrosol)

21. ATP:oxaloacetate carboxy-lyase (transphosphorylating) (rxn00247), EC 4.1.1.49
   H+ + ATP + Oxaloacetate => ADP + CO2 + Phosphoenolpyruvate  (cyrosol)

22. D-Glyceraldehyde-3-phosphate ketol-isomerase (rxn00747), EC 5.3.1.1
   Glyceraldehyde3-phosphate <=> Glycerone-phosphate  (cyrosol)